One subsystem of Achromobacter xylosoxidans DC32_G1318 (cristalzucsd/Achromobacter_xylosoxidans), a genome-scale metabolic model of Achromobacter xylosoxidans: 16 reactions and 17 genes.
The model file names no subsystems; reactions are grouped by the subsystem or pathway that their identifiers have in BiGG, VMH, KEGG or MetaCyc, so a group may be only a fragment of its pathway.

reaction | equation | compartment | EC | gene rule | PMID
Allantoinase | H2O + Allantoin => H+ + Allantoate | cytoplasm | 3.5.2.5 | fig|85698.284.peg.652 | -
Allantoate amidinohydrolase | 2 H+ + H2O + Allantoate => Ammonium + S-ureidoglycine + CO2 | cytoplasm | - | fig|85698.284.peg.1619 | -
Ureidoglycine aminohydrolase | H2O + S-ureidoglycine => Ammonium + (-)-Ureidoglycolate | cytoplasm | - | - | -
Ureidoglycolate hydrolase | 2 H+ + H2O + (-)-Ureidoglycolate => Glyoxylate + 2 Ammonium + CO2 | cytoplasm | 3.5.3.19, 3.5.1.116 | - | -
Cyanate aminohydrolase | 3 H+ + Cyanate + Bicarbonate => Ammonium + 2 CO2 | cytoplasm | 4.2.1.104 | fig|85698.284.peg.3545 | -
Carbamate kinase | Ammonium + ATP + CO2 <=> 2 H+ + ADP + Carbamoyl phosphate | cytoplasm | 2.7.2.2 | fig|85698.284.peg.2652 | -
Nitric oxide dioxygenase | 2 O2 + 2 Nitric oxide + Nicotinamide adenine dinucleotide phosphate - reduced => H+ + Nicotinamide adenine dinucleotide phosphate + 2 Nitrate | cytoplasm | 1.14.12.17 | fig|85698.284.peg.1719 | -
Nitrate reductase (NADH) | H+ + Nicotinamide adenine dinucleotide - reduced + Nitrate <=> Nicotinamide adenine dinucleotide + H2O + Nitrite | cytoplasm | 1.7.1.2 | fig|85698.284.peg.992 and fig|85698.284.peg.991 | -
Nitrate reductase (NADH) | 5 H+ + 3 Nicotinamide adenine dinucleotide phosphate - reduced + Nitrite <=> Ammonium + 3 Nicotinamide adenine dinucleotide phosphate + 2 H2O | cytoplasm | 1.7.1.4 | fig|85698.284.peg.994 and fig|85698.284.peg.993 | -
Nitric oxide dioxygenase | 2 O2 + 2 Nitric oxide + Nicotinamide adenine dinucleotide - reduced => H+ + Nicotinamide adenine dinucleotide + 2 Nitrate | cytoplasm | 1.14.12.17 | fig|85698.284.peg.1719 | -
Phenethylamine oxidase | Phenethylamine + H2O + O2 => Ammonium + Phenylacetaldehyde + Hydrogen peroxide | periplasm | 1.4.3.4, 1.4.3.22, 1.4.3.21, 1.4.3.6 | - | -
Oxamate transcarbamoylase | Phosphate + Oxalureate => Oxamate + Carbamoyl phosphate | cytoplasm | 2.1.3.5 | fig|85698.284.peg.3915 | -
Formamidase | H2O + Formamide => Ammonium + Formate | cytoplasm | 3.5.1.49 | fig|85698.284.peg.3434 | -
Urea carboxylase | Urea + ATP + Bicarbonate <=> H+ + ADP + Phosphate + Allophanate | cytoplasm | 6.3.4.6 | fig|85698.284.peg.1145 | -
Allophanate hydrolase | 3 H+ + H2O + Allophanate <=> 2 Ammonium + 2 CO2 | cytoplasm | 3.5.1.54 | ((fig|85698.284.peg.5616 or fig|85698.284.peg.5877) and (fig|85698.284.peg.5876 or fig|85698.284.peg.5617)) or fig|85698.284.peg.1144 | -
Nitrate reductase (Ubiquinol-8) | H2O [periplasm] + Nitrite [periplasm] + Ubiquinone-8 [cytoplasm] <=> Ubiquinol-8 [cytoplasm] + Nitrate [periplasm] | several | - | - | -

Genes: fig|85698.284.peg.652, fig|85698.284.peg.3545, fig|85698.284.peg.2652, fig|85698.284.peg.1719, fig|85698.284.peg.3915, fig|85698.284.peg.3434, fig|85698.284.peg.1145, fig|85698.284.peg.5616, fig|85698.284.peg.5877, fig|85698.284.peg.5876, fig|85698.284.peg.5617, fig|85698.284.peg.1144, fig|85698.284.peg.992, fig|85698.284.peg.991, fig|85698.284.peg.994, fig|85698.284.peg.993, fig|85698.284.peg.1619

Subsystem: Nitrogen metabolism